One subsystem of 1398.0 (lanl/friendlyNets), a genome-scale metabolic model of Heyndrickxia coagulans: 13 reactions and 11 genes.
The model file names no subsystems; reactions are grouped by the subsystem or pathway that their identifiers have in BiGG, VMH, KEGG or MetaCyc, so a group may be only a fragment of its pathway.

reaction | equation | compartment | EC | gene rule | PMID
Acetyl-L,L-diaminopimelate aminotransferase | N-acetyl-LL-2,6-diaminopimelate + 2-Oxoglutarate <-> L-Glutamate + L-2-Acetamido-6-oxopimelate | cytosol | 2.6.1.- | QJE33789.1 | -
N6-Acetyl-LL-2,6-diaminoheptanedioate amidohydrolase | H2O + N-acetyl-LL-2,6-diaminopimelate <-> Acetate + LL-2,6-Diaminopimelate | cytosol | 3.5.1.47 | QJE32102.1 or QJE33776.1 | -
LL-2,6-Diaminoheptanedioate 2-epimerase | LL-2,6-Diaminopimelate <-> meso-2,6-Diaminopimelate | cytosol | 5.1.1.7 | QJE33505.1 | -
UDP-N-acetylmuramoyl-L-alanyl-D-glutamate:(L)-meso-2,6-diaminoheptanedioate gamma-ligase (ADP-forming) | UDP-N-acetylmuramoyl-L-alanyl-D-glutamate + ATP + meso-2,6-Diaminopimelate -> ADP + Phosphate + H+ + UDP-N-acetylmuramoyl-L-alanyl-D-gamma-glutamyl-meso-2-6-diaminopimelate | cytosol | 6.3.2.13 | QJE33725.1 | -
UDP-N-acetylmuramoyl-L-alanyl-D-glutamyl-meso-2,6-diaminoheptanedioate:D-alanyl-D-alanine ligase(ADP-forming) | ATP + Ala-Ala + UDP-N-acetylmuramoyl-L-alanyl-D-gamma-glutamyl-meso-2-6-diaminopimelate -> ADP + Phosphate + H+ + UDP-N-acetylmuramoyl-L-alanyl-D-glutamyl-6-carboxy-L-lysyl-D-alanyl- D-alanine | cytosol | 6.3.2.10, 6.3.2.15 | QJE32185.1 | -
meso-2,6-diaminoheptanedioate carboxy-lyase (L-lysine-forming) | H+ + meso-2,6-Diaminopimelate -> L-Lysine + CO2 | cytosol | 4.1.1.20 | QJE33198.1 | -
N-Succinyl-LL-2,6-diaminoheptanedioate amidohydrolase | N-Succinyl-L-2,6-diaminopimelate + H2O <-> Succinate + LL-2,6-Diaminopimelate | cytosol | 3.5.1.18 | QJE33396.1 | -
L-aspartate-4-semialdehyde hydro-lyase [adding pyruvate and cyclizing; (2S,4S)-4-hydroxy-2,3,4,5-tetrahydrodipicolinate-forming] | Pyruvate + L-Aspartate4-semialdehyde <-> (2S,4S)-4-Hydroxy-2,3,4,5-tetrahydrodipicolinate + H2O + H+ | cytosol | 4.3.3.7 | QJE33574.1 | -
2,3,4,5-tetrahydrodipicolinate:NADP+ 4-oxidoreductase | H2O + NADP + tetrahydrodipicolinate <-> NADPH + H+ + (2S,4S)-4-Hydroxy-2,3,4,5-tetrahydrodipicolinate | cytosol | - | QJE33264.1 | -
2,3,4,5-tetrahydrodipicolinate:NAD+ 4-oxidoreductase | H2O + NAD + tetrahydrodipicolinate <-> NADH + H+ + (2S,4S)-4-Hydroxy-2,3,4,5-tetrahydrodipicolinate | cytosol | 1.17.1.8 | QJE33264.1 | -
rxn03012 | L-2-Amino-6-oxopimelate -> H2O + H+ + tetrahydrodipicolinate | cytosol | 3.5.99.- | - | -
Acetyl-CoA:L-2,3,4,5-tetrahydrodipicolinate N2-acetyltransferase | tetrahydrodipicolinate + H2O + Acetyl-CoA -> CoA + L-2-Acetamido-6-oxopimelate | cytosol | 2.3.1.89 | QJE33777.1 | -
2,3,4,5-Tetrahydrodipicolinate:NADP+ oxidoreductase | NADP + tetrahydrodipicolinate <-> NADPH + H+ + Dihydrodipicolinate | cytosol | 1.3.1.26 | QJE33264.1 | -

Subsystem: Lysine biosynthesis